Exchange/demand reaction in Helicobacter pylori GAMchJs106B
Subsystem of AGORA2 Helicobacter pylori GAMchJs106B, a genome-scale metabolic model of Helicobacter pylori GAMchJs106B, version 2.01. It holds 126 reactions and 103 genes.
Reactions are grouped by the subsystem they have in other AGORA2 strains.

1. Demand for ATP, Cytosolic
   ATP + Water -> ADP + proton + hydrogenphosphate  (cytoplasm)

2. DNA replication
   -> DNA replication  (cytoplasm)
   Genes: HMPREF1431_RS02970 and (HMPREF1431_RS03365 or WP_001970856.1) and unknown gene and HMPREF1431_RS06580 and unknown genes and (HMPREF1431_RS08725 or WP_001972050.1) and HMPREF1431_RS04840 and unknown genes and HMPREF1431_RS06915 and HMPREF1431_RS07940 and HMPREF1431_RS03955 and (HMPREF1431_RS07800 or HMPREF1431_RS09245 or WP_001972196.1) and unknown genes and (WP_001970676.1 or HMPREF1431_RS02545) and unknown genes and HMPREF1431_RS03370 and unknown genes

3. Protein biosynthesis
   -> Protein biosynthesis  (cytoplasm)
   Genes: HMPREF1431_RS05070 and HMPREF1431_RS03595 and HMPREF1431_RS07515 and HMPREF1431_RS08435 and HMPREF1431_RS03630 and HMPREF1431_RS04010 and HMPREF1431_RS07240 and HMPREF1431_RS03645 and HMPREF1431_RS03650 and HMPREF1431_RS09265 and HMPREF1431_RS04215 and HMPREF1431_RS08045 and HMPREF1431_RS08070 and HMPREF1431_RS09070 and HMPREF1431_RS03705 and (WP_002207787.1 or HMPREF1431_RS07890) and HMPREF1431_RS06980 and HMPREF1431_RS06515 and HMPREF1431_RS03585 and HMPREF1431_RS05015 and HMPREF1431_RS03710 and HMPREF1431_RS03950 and HMPREF1431_RS08275 and HMPREF1431_RS03675 and HMPREF1431_RS02360 and HMPREF1431_RS03270 and unknown genes and HMPREF1431_RS03620 and HMPREF1431_RS04195 and HMPREF1431_RS09040 and HMPREF1431_RS06115 and HMPREF1431_RS03680 and HMPREF1431_RS08025 and HMPREF1431_RS09620 and HMPREF1431_RS03410 and HMPREF1431_RS09280 and HMPREF1431_RS06680 and HMPREF1431_RS08020 and (HMPREF1431_RS02765 or WP_001970724.1) and HMPREF1431_RS03960 and HMPREF1431_RS04765 and HMPREF1431_RS03655 and HMPREF1431_RS03310 and HMPREF1431_RS03610 and HMPREF1431_RS03600 and unknown gene and HMPREF1431_RS03640 and HMPREF1431_RS0101760 and HMPREF1431_RS09545 and HMPREF1431_RS03665 and HMPREF1431_RS06110 and HMPREF1431_RS03670 and HMPREF1431_RS04185 and HMPREF1431_RS04760 and HMPREF1431_RS03720 and HMPREF1431_RS08400 and HMPREF1431_RS03915 and HMPREF1431_RS09275 and HMPREF1431_RS04685 and HMPREF1431_RS03625 and HMPREF1431_RS02960 and HMPREF1431_RS03590 and HMPREF1431_RS08035 and HMPREF1431_RS06010 and HMPREF1431_RS03220 and HMPREF1431_RS09810 and HMPREF1431_RS05585 and HMPREF1431_RS03605 and HMPREF1431_RS03700 and HMPREF1431_RS03615 and HMPREF1431_RS05360 and HMPREF1431_RS03635 and HMPREF1431_RS09075 and HMPREF1431_RS05085 and HMPREF1431_RS08040 and HMPREF1431_RS03660

4. RNA transcription
   -> RNA transcription  (cytoplasm)
   Genes: (WP_025449470.1 or HMPREF1431_RS02380) and HMPREF1431_RS03715 and HMPREF1431_RS08030 and HMPREF1431_RS02835 and (WP_025449615.1 or HMPREF1431_RS09095) and HMPREF1431_RS04210 and unknown genes and HMPREF1431_RS06850 and HMPREF1431_RS08030 and unknown gene and (HMPREF1431_RS06520 or WP_001971772.1) and unknown gene

Boundary reactions, cytoplasm, leaves the system: 4-Hydroxy-benzyl alcohol; 5-deoxyribose; 5-Methylthio-D-ribose; S-Adenosyl-4-methylthio-2-oxobutanoate; Sodium; Biotin; 5-Deoxyadenosine; L-homocysteine.

Boundary reactions, cytoplasm, both ways: 4,5-dihydroxy-2,3-pentanedione; Produced biomass; Sulfur.

Boundary reactions, extracellular, both ways: 7-Aminoclonazepam; chenodeoxycholate; Acetate; Acetoacetate; Adenosylcobalamin; 2-Oxoglutarate; L-alanine; L-alanyl-L-aspartate; L-alanyl-L-glutamine; L-alanyl-L-glutamate; L-alanylglycine; L-alanyl-L-histidine; L-alanyl-L-leucine; L-alanyl-L-threonine; 7-Amino Nitrozepam; L-arginine; L-asparagine; L-aspartate; Biotin; Butyrate; benzoate; Benzamide; calcium(2+); Cadmium; L-cysteinylglycine; Chloramphenicol; Cholate; Chloride; Carbon dioxide; Co2+; Cu2+; L-cysteine; Clonazepam; deoxycholic acid; glycochenodeoxycholate; Fe2+; Fe3+; Folate; Fumarate; D-Galactose; glycocholate; D-glucose; D-gluconate; L-glutamine; L-glutamate; Glycine; Glycyl-L-asparagine; Glycyl-L-aspartate; glycine betaine; Glycerol; Gly-Cys; Glycyl-L-glutamine; Glycyl-L-glutamate; Glycylleucine; Glycyl-L-methionine; Glycylphenylalanine; Glycylproline; Glycyl-L-tyrosine; proton; Water; Hydrogen sulfide; Hg2+; L-histidine; Hypoxanthine; L-isoleucine; potassium; L-lactate; L-leucine; L-lysine; L-malate; D-Methionine; L-methionine; L-methionyl-L-alanine; L-methionine-R-sulfoxide; L-Methionine Sulfoxide; magnesium; Mn2+; Menaquinone 8; Sodium; Nicotinamide; Nitrosochloramphenicol; Ammonium; nickel; Nitrite; Nitrazepam, Benzalin, Neozepam; O2; Lead; L-phenylalanine; Protoheme; hydrogenphosphate; Pimelate; (R)-Pantothenate; Diphosphate; L-proline; Putrescine; Pyridoxine; Pyruvate; Riboflavin; L-serine; sulfate; Spermidine; Succinate; Taurine; taurocholate; taurochenodeoxycholate; Taurodeoxycholic acid; Thiamin; Thymidine; Urea; L-valine; Zinc.

Genes: HMPREF1431_RS02970, HMPREF1431_RS03365, WP_001970856.1, HMPREF1431_RS06580, HMPREF1431_RS08725, WP_001972050.1, HMPREF1431_RS04840, HMPREF1431_RS06915, HMPREF1431_RS07940, HMPREF1431_RS03955, HMPREF1431_RS07800, HMPREF1431_RS09245, WP_001972196.1, WP_001970676.1, HMPREF1431_RS02545, HMPREF1431_RS03370, HMPREF1431_RS05070, HMPREF1431_RS03595, HMPREF1431_RS07515, HMPREF1431_RS08435, HMPREF1431_RS03630, HMPREF1431_RS04010, HMPREF1431_RS07240, HMPREF1431_RS03645, HMPREF1431_RS03650, HMPREF1431_RS09265, HMPREF1431_RS04215, HMPREF1431_RS08045, HMPREF1431_RS08070, HMPREF1431_RS09070, HMPREF1431_RS03705, WP_002207787.1, HMPREF1431_RS07890, HMPREF1431_RS06980, HMPREF1431_RS06515, HMPREF1431_RS03585, HMPREF1431_RS05015, HMPREF1431_RS03710, HMPREF1431_RS03950, HMPREF1431_RS08275, HMPREF1431_RS03675, HMPREF1431_RS02360, HMPREF1431_RS03270, HMPREF1431_RS03620, HMPREF1431_RS04195, HMPREF1431_RS09040, HMPREF1431_RS06115, HMPREF1431_RS03680, HMPREF1431_RS08025, HMPREF1431_RS09620, HMPREF1431_RS03410, HMPREF1431_RS09280, HMPREF1431_RS06680, HMPREF1431_RS08020, HMPREF1431_RS02765, WP_001970724.1, HMPREF1431_RS03960, HMPREF1431_RS04765, HMPREF1431_RS03655, HMPREF1431_RS03310, HMPREF1431_RS03610, HMPREF1431_RS03600, HMPREF1431_RS03640, HMPREF1431_RS0101760, HMPREF1431_RS09545, HMPREF1431_RS03665, HMPREF1431_RS06110, HMPREF1431_RS03670, HMPREF1431_RS04185, HMPREF1431_RS04760, HMPREF1431_RS03720, HMPREF1431_RS08400, HMPREF1431_RS03915, HMPREF1431_RS09275, HMPREF1431_RS04685, HMPREF1431_RS03625, HMPREF1431_RS02960, HMPREF1431_RS03590, HMPREF1431_RS08035, HMPREF1431_RS06010, HMPREF1431_RS03220, HMPREF1431_RS09810, HMPREF1431_RS05585, HMPREF1431_RS03605, HMPREF1431_RS03700, HMPREF1431_RS03615, HMPREF1431_RS05360, HMPREF1431_RS03635, HMPREF1431_RS09075, HMPREF1431_RS05085, HMPREF1431_RS08040, HMPREF1431_RS03660, WP_025449470.1, HMPREF1431_RS02380, HMPREF1431_RS03715, HMPREF1431_RS08030, HMPREF1431_RS02835, WP_025449615.1, HMPREF1431_RS09095, HMPREF1431_RS04210, HMPREF1431_RS06850, HMPREF1431_RS06520, WP_001971772.1